One subsystem of GCA_025147485.1 (dienerlab/2026_strain_course), a genome-scale metabolic model of an organism or community that the file does not name: 5 reactions and 1 gene.

1. alpha-D-Glucose 1-phosphate 1,6-phosphomutase, EC 5.4.2.2
   Glucose-1-phosphate <-> D-glucose-6-phosphate  (cytosol)
   Genes: CP102263_1_3243
   KEGG R08639; MetaNetX MNXR102548

2. D-Ribose 1,5-phosphomutase, EC 5.4.2.2
   Ribose 1-phosphate <-> ribose-5-phosphate  (cytosol)
   Genes: CP102263_1_3243
   MetaNetX MNXR106810

3. alpha-D-Hexose 1-phosphate 1,6-phosphomutase, EC 5.4.2.2
   alpha-D-Hexose 1-phosphate <-> alpha-D-Hexose 6-phosphate  (cytosol)
   Genes: CP102263_1_3243
   KEGG R03319; MetaNetX MNXR108091

4. alpha-D-glucose 1,6-phosphomutase, EC 5.4.2.2
   Glucose-1-phosphate <-> beta-D-Glucose 6-phosphate  (cytosol)
   Genes: CP102263_1_3243

5. D-Ribose 1,5-phosphomutase, EC 5.4.2.2
   Ribose 1-phosphate <-> alpha-D-Ribose 5-phosphate  (cytosol)
   Genes: CP102263_1_3243

Subsystem: UDP-alpha-D-glucose biosynthesis I